One subsystem of BiGGr 562_17622, a genome-scale metabolic model of Escherichia coli (genome 562.17622): 208 reactions and 180 genes.
The model file names no subsystems; reactions are grouped by the subsystem or pathway that their identifiers have in BiGG, VMH, KEGG or MetaCyc, so a group may be only a fragment of its pathway.

reaction | equation | compartment | EC | gene rule | PMID
phosphopentomutase | alpha-D-ribose 1-phosphate(2-) <-> D-ribofuranose 5-phosphate(2-) | cytosol | 5.4.2, 5.4.2.2, 5.4.2.7 | EPDCJKAB_03937 | -
ribose 5-phosphate phosphatase | H2O + D-ribofuranose 5-phosphate(2-) -> phosphate + D-ribofuranose | cytosol | - | EPDCJKAB_03103 or EPDCJKAB_01161 or EPDCJKAB_03255 or EPDCJKAB_01486 or EPDCJKAB_00006 | -
ribokinase | ATP(4-) + D-ribofuranose -> ADP(3-) + hydron + D-ribofuranose 5-phosphate(2-) | cytosol | 2.7.1.15 | EPDCJKAB_04693 | -
Propionate kinase | ADP(3-) + propanoyl phosphate(2-) <-> ATP(4-) + propionate | cytosol | 2.7.2.15 | EPDCJKAB_00597 | -
xylulokinase | ATP(4-) + D-xylulose -> ADP(3-) + hydron + D-xylulose 5-phosphate(2-) | cytosol | 2.7.1.17 | EPDCJKAB_03855 or EPDCJKAB_00146 | -
galactokinase | ATP(4-) + alpha-D-galactose <-> ADP(3-) + alpha-D-galactose 1-phosphate(2-) + hydron | cytosol | 2.7.1.6 | EPDCJKAB_03167 | -
UDPglucose--hexose-1-phosphate uridylyltransferase | alpha-D-galactose 1-phosphate(2-) + UDP-alpha-D-glucose(2-) <-> D-glucopyranose 1-phosphate(2-) + UDP-alpha-D-galactose(2-) | cytosol | 2.7.7.12 | EPDCJKAB_03166 | -
phosphoglucomutase | D-glucopyranose 1-phosphate(2-) <-> D-glucopyranose 6-phosphate(2-) | cytosol | 5.4.2.2, 5.4.2.5, 5.4.2.8 | EPDCJKAB_01161 or EPDCJKAB_03233 or EPDCJKAB_02436 | -
alpha,alpha-trehalose-phosphate synthase (UDP-forming) | D-glucopyranose 6-phosphate(2-) + UDP-alpha-D-glucose(2-) -> hydron + alpha,alpha-trehalose 6-phosphate(2-) + UDP(3-) | cytosol | 2.4.1.15 | EPDCJKAB_01981 | -
lacaldehyde reductase (S-propane-1,2-diol forming) | hydron + (S)-lactaldehyde + NADH(2-) <-> (S)-propane-1,2-diol + NAD(1-) | cytosol | 1.1.1.77 | EPDCJKAB_01051 | -
aldehyde dehydrogenase (butanal, NAD) | butanal + H2O + NAD(1-) -> butyrate + 2 hydron + NADH(2-) | cytosol | - | - | -
Acetyl-CoA:butyrate-CoA transferase | acetyl-CoA(4-) + butyrate -> acetate + butyryl-CoA(4-) | cytosol | 2.8.3.8 | EPDCJKAB_01554 and EPDCJKAB_01555 | -
alcohol dehydrogenase (glycerol) | D-glyceraldehyde + hydron + NADH(2-) <-> glycerol + NAD(1-) | cytosol | 1.1.1.21, 1.1.1.72 | EPDCJKAB_02340 or EPDCJKAB_02580 | -
glycerol kinase | ATP(4-) + glycerol -> ADP(3-) + sn-glycerol 3-phosphate(2-) + hydron | cytosol | 2.7.1.30 | EPDCJKAB_04504 | -
glycerol-3-phosphatase | sn-glycerol 3-phosphate(2-) + H2O -> glycerol + phosphate | cytosol | 3.1.3.2, 3.1.3.21 | EPDCJKAB_03103 or EPDCJKAB_03255 | -
Glycerol dehydrogenase | glycerol + NAD(1-) -> dihydroxyacetone + hydron + NADH(2-) | cytosol | 1.1.1.6 | EPDCJKAB_04483 | -
Dihydroxyacetone phosphotransferase | dihydroxyacetone + phosphonatoenolpyruvate -> glycerone phosphate(2-) + pyruvate | cytosol | 2.7.1.121 | EPDCJKAB_02659 and EPDCJKAB_02661 and EPDCJKAB_01372 and EPDCJKAB_01373 and EPDCJKAB_02660 | -
Rhamnulose-1-phosphate aldolase | L-rhamnulose 1-phosphate(2-) <-> glycerone phosphate(2-) + (S)-lactaldehyde | cytosol | 4.1.2.19 | EPDCJKAB_04527 | -
Tagatose-bisphosphate aldolase | D-tagatofuranose 1,6-bisphosphate(4-) <-> glycerone phosphate(2-) + glyceraldehyde 3-phosphate(2-) | cytosol | 4.1.2.40 | (EPDCJKAB_00585 and EPDCJKAB_00578) or (EPDCJKAB_01682 and EPDCJKAB_01681) | -
glycerol-3-phosphate dehydrogenase (NADP) | sn-glycerol 3-phosphate(2-) + NADP(3-) <-> glycerone phosphate(2-) + hydron + NADPH(4-) | cytosol | 1.1.1.94 | EPDCJKAB_00102 | -
L-fuculose 1-phosphate aldolase | L-fuculose 1-phosphate(2-) <-> glycerone phosphate(2-) + (S)-lactaldehyde | cytosol | 4.1.2.17 | EPDCJKAB_01111 or EPDCJKAB_01050 | -
alkaline phosphatase | glycerone phosphate(2-) + H2O -> dihydroxyacetone + phosphate | cytosol | 3.1.3, 3.1.3.1, 3.1.3.2 | EPDCJKAB_01161 | -
lactaldehyde dehydrogenase | H2O + (S)-lactaldehyde + NAD(1-) -> 2 hydron + (S)-lactate + NADH(2-) | cytosol | 1.2.1.22 | EPDCJKAB_02391 | -
sorbitol-6-phosphate dehydrogenase | NAD(1-) + D-glucitol 6-phosphate(2-) <-> beta-D-fructofuranose 6-phosphate(2-) + hydron + NADH(2-) | cytosol | 1.1.1.140 | EPDCJKAB_01145 | -
mannose-6-phosphate isomerase | alpha-D-mannose 6-phosphate(2-) <-> beta-D-fructofuranose 6-phosphate(2-) | cytosol | 5.3.1.8 | EPDCJKAB_02258 | -
mannitol-1-phosphate 5-dehydrogenase | D-mannitol 1-phosphate(2-) + NAD(1-) <-> beta-D-fructofuranose 6-phosphate(2-) + hydron + NADH(2-) | cytosol | 1.1.1.17 | EPDCJKAB_00113 | -
D-fructose 6-phosphate phosphatase | beta-D-fructofuranose 6-phosphate(2-) + H2O -> beta-D-fructofuranose + phosphate | cytosol | - | EPDCJKAB_03103 or EPDCJKAB_00006 or EPDCJKAB_01161 or EPDCJKAB_01486 or EPDCJKAB_04621 | -
xylose isomerase | D-glucopyranose <-> beta-D-fructofuranose | cytosol | 5.3.1.5 | EPDCJKAB_00145 | -
hexokinase (D-fructose:ATP) | ATP(4-) + beta-D-fructofuranose -> ADP(3-) + beta-D-fructofuranose 6-phosphate(2-) + hydron | cytosol | 2.7.1.1, 2.7.1.4 | EPDCJKAB_03516 | -
Allulose 6-phosphate epimerase | D-psicose 6-phosphate(2-) <-> beta-D-fructofuranose 6-phosphate(2-) | cytosol | 5.1.3, 5.1.3.- | EPDCJKAB_04304 | -
Galactitol-1-phosphate dehydrogenase | galactitol 1-phosphate(2-) + NAD(1-) <-> hydron + NADH(2-) + D-tagatopyranose 1-phosphate(2-) | cytosol | 1.1.1.251, 1.1.1. | EPDCJKAB_01687 | -
Mannonate oxidoreductase | D-mannonate + NAD(1-) <-> D-fructofuranuronate + hydron + NADH(2-) | cytosol | 1.1.1.57 | EPDCJKAB_00709 and EPDCJKAB_02294 | -
glucuronate isomerase (D-glucuronate) | D-glucopyranuronate <-> D-fructofuranuronate | cytosol | 5.3.1.12 | EPDCJKAB_00620 | -
tagaturonate reductase | D-altronate + NAD(1-) <-> hydron + NADH(2-) + D-tagaturonate | cytosol | 1.1.1.58 | EPDCJKAB_02313 | -
2-dehydro-L-gulonate reductase (NADH) | 2-dehydro-L-idonate + hydron + NADH(2-) -> L-idonate + NAD(1-) | cytosol | - | EPDCJKAB_00159 | -
L-idonate 5-dehydrogenase | 5-dehydro-D-gluconate + hydron + NADH(2-) <-> L-idonate + NAD(1-) | cytosol | 1.1.1.264, 1.1.1.366 | GAP | -
ureidoglycolate dehydrogenase | NAD(1-) + (-)-ureidoglycolate -> hydron + NADH(2-) + oxalurate | cytosol | 1.1.1.154, 1.1.1.350 | EPDCJKAB_03393 | -
2,5-diketo-D-gluconate reductase (NADPH) | 2,5-didehydro-D-gluconate + hydron + NADPH(4-) -> 5-dehydro-D-gluconate + NADP(3-) | cytosol | 1.1.1, 1.1.1.215 | EPDCJKAB_00159 | -
5-keto-D-gluconate 5-reductase | D-gluconate + NAD(1-) <-> 5-dehydro-D-gluconate + hydron + NADH(2-) | cytosol | - | EPDCJKAB_00973 | -
L-indonate 5-dehydrogenase (NADP) | 5-dehydro-D-gluconate + hydron + NADPH(4-) -> L-idonate + NADP(3-) | cytosol | 1.1.1.264 | GAP | -
aldehyde dehydrogenase (acetaldehyde, NADP) | acetaldehyde + H2O + NADP(3-) -> acetate + 2 hydron + NADPH(4-) | cytosol | 1.2.1.-, 1.2.1.4, 1.2.1.5 | EPDCJKAB_00122 or EPDCJKAB_00715 or EPDCJKAB_00721 or EPDCJKAB_03414 or EPDCJKAB_04111 | -
2-dehydro-L-gulonate reductase (NADPH) | 2-dehydro-L-idonate + hydron + NADPH(4-) -> L-idonate + NADP(3-) | cytosol | - | EPDCJKAB_00159 | -
aldehyde dehydrogenase (propanal, NADP) | H2O + NADP(3-) + propanal -> 2 hydron + NADPH(4-) + propionate | cytosol | - | EPDCJKAB_00122 or EPDCJKAB_04111 or EPDCJKAB_00715 | -
Hydroxypyruvate reductase (NADPH) | hydron + 3-hydroxypyruvate + NADPH(4-) -> D-glycerate + NADP(3-) | cytosol | 1.1.1, 1.1.1.79, 1.1.1.81 | EPDCJKAB_02862 or EPDCJKAB_00159 | -
1,3-propanediol dehydrogenase | 3-hydroxypropanal + hydron + NADPH(4-) <-> propane-1,3-diol + NADP(3-) | cytosol | - | EPDCJKAB_00715 | -
acrylyl-CoA reductase | NADP(3-) + propionyl-CoA(4-) <-> hydron + NADPH(4-) + acryloyl-CoA(4-) | cytosol | 1.3.1.-, 1.3.1.84 | EPDCJKAB_00475 | -
3-keto-L-gulonate 6-phosphate decarboxylase | 3-dehydro-L-gulonate 6-phosphate + hydron -> CO2 + L-xylulose 5-phosphate(2-) | cytosol | 4.1.1.85 | EPDCJKAB_04182 or EPDCJKAB_00128 | -
L-xylulose 5-phosphate 3-epimerase | L-xylulose 5-phosphate(2-) -> L-ribulose 5-phosphate(2-) | cytosol | 5.-.-.-, 5.1.3.22 | EPDCJKAB_04181 or EPDCJKAB_00127 | -
L-ribulose-phosphate 4-epimerase | L-ribulose 5-phosphate(2-) <-> D-xylulose 5-phosphate(2-) | cytosol | 5.1.3.4 | EPDCJKAB_03857 or EPDCJKAB_04180 or EPDCJKAB_00126 | -
2,3 dioxo-L-gulonate reductase | 2,3-diketogulonate + hydron + NADH(2-) -> 3-dehydro-L-gulonate + NAD(1-) | cytosol | 1.1.1.130 | EPDCJKAB_00135 | -
3-keto-L-gulonate kinase | 3-dehydro-L-gulonate + ATP(4-) -> 3-dehydro-L-gulonate 6-phosphate + ADP(3-) + hydron | cytosol | 2.7.1.53 | EPDCJKAB_00129 | -
2,5-diketo-D-gluconate reductase | 2,5-didehydro-D-gluconate + hydron + NADPH(4-) -> 2-dehydro-L-idonate + NADP(3-) | cytosol | - | EPDCJKAB_00714 or EPDCJKAB_03700 | -
2-Dehydro-L-gulonate reductase to gluconate (NADH) | 2-dehydro-L-idonate + hydron + NADH(2-) -> D-gluconate + NAD(1-) | cytosol | - | EPDCJKAB_00159 | -
L-galactonate oxidoreductase | L-galactonate + NAD(1-) -> hydron + NADH(2-) + D-tagaturonate | cytosol | 1.1.1. | EPDCJKAB_00708 and EPDCJKAB_03213 | -
3-(3-hydroxy-phenyl)propionate hydroxylase | 3-(3-hydroxyphenyl)propanoate + hydron + NADH(2-) + dioxygen -> 3-(2,3-dihydroxyphenyl)propanoate + H2O + NAD(1-) | cytosol | 1.14.13.127 | EPDCJKAB_03553 | -
2,3-dihydroxypheylpropionate 1,2-dioxygenase | 3-(2,3-dihydroxyphenyl)propanoate + dioxygen -> hydron + 2-hydroxy-6-oxonona-2,4-dienedioate | cytosol | 1.13.11.16 | EPDCJKAB_03552 | -
Hydroxypyruvate reductase (NADH) | hydron + 3-hydroxypyruvate + NADH(2-) -> D-glycerate + NAD(1-) | cytosol | 1.1.1.26, 1.1.1.29, 1.1.1.81 | EPDCJKAB_02862 or EPDCJKAB_00159 | -
7-?-hydroxysteroid dehydrogenase | Cholate c + NAD(1-) -> 3alpha,12alpha-dihydroxy-7-oxo-5beta-cholanate + hydron + NADH(2-) | cytosol | - | EPDCJKAB_02250 | -
3-hydroxycinnamate hydroxylase | trans-3-coumarate + hydron + NADH(2-) + dioxygen -> trans-caffeate + H2O + NAD(1-) | cytosol | 1.14.13.127 | EPDCJKAB_03553 | -
2,3-dihydroxycinnamate 1,2-dioxygenase | trans-caffeate + dioxygen -> hydron + 2-hydroxy-6-oxonona-2,4,7-trienedioate | cytosol | 1.13.11.16 | EPDCJKAB_03552 | -
Propane-1,2-diol:NADP+ 1-oxidoreductase | hydron + (R)-lactaldehyde + NADPH(4-) -> (R)-propane-1,2-diol + NADP(3-) | cytosol | 1.1.1 | EPDCJKAB_03569 | -
gamma-glutamyl-gamma aminobutyric acid dehydrogenase | gamma-glutamyl-gamma-aminobutyraldehyde + H2O + NADP(3-) <-> 4-(L-gamma-glutamylamino)butanoate + 2 hydron + NADPH(4-) | cytosol | 1.2.1.- | GAP | -
gamma-glutamyl-gamma-aminobutyric acid hydrolase | 4-(L-gamma-glutamylamino)butanoate + H2O -> gamma-aminobutyric acid + L-glutamate(1-) | cytosol | 3.5.1.94 | GAP | -
gamma glutamyl putrescine synthase | ATP(4-) + L-glutamate(1-) + 1,4-butanediammonium -> ADP(3-) + gamma-L-glutamylputrescinium(1+) + hydron + phosphate | cytosol | 6.3.1.11 | GAP | -
gamma glutamyl putrescine oxidase | gamma-L-glutamylputrescinium(1+) + H2O + dioxygen -> gamma-glutamyl-gamma-aminobutyraldehyde + hydrogen peroxide + ammonium | cytosol | - | GAP | -
2,5-diketo-D-gluconate reductase (NADH) | 2,5-didehydro-D-gluconate + hydron + NADH(2-) -> 5-dehydro-D-gluconate + NAD(1-) | cytosol | - | EPDCJKAB_00159 | -
5-dehydro-D-gluconate reductase | 5-dehydro-D-gluconate + hydron + NADPH(4-) -> D-gluconate + NADP(3-) | cytosol | 1.1.1, 1.1.1.69 | GAP | -
oxepin-CoA hydrolase/ 3-oxo-5,6-dehydrosuberyl-CoA semialdehyde dehydrogenase (NADP+) | 2-oxepin-2(3H)-ylideneacetyl-CoA(4-) + 2 H2O + NADP(3-) -> 3-oxo-5,6-dehydrosuberyl-CoA(5-) + 2 hydron + NADPH(4-) | cytosol | - | GAP | -
3-oxo-5,6-dehydrosuberyl-CoA thiolase | 3-oxo-5,6-dehydrosuberyl-CoA(5-) + coenzyme A(4-) -> 2,3-didehydroadipoyl-CoA(5-) + acetyl-CoA(4-) | cytosol | 2.3.1.223 | GAP | -
2,3-dehydroadipyl-CoA hydratase | 2,3-didehydroadipoyl-CoA(5-) + H2O <-> (3S)-hydroxyadipyl-CoA(5-) | cytosol | 4.2.1.17 | GAP | -
3-hydroxyadipyl-CoA dehydrogenase (NAD+) | (3S)-hydroxyadipyl-CoA(5-) + NAD(1-) <-> hydron + NADH(2-) + 3-oxoadipyl-CoA(5-) | cytosol | 1.1.1.157, 1.1.1.35 | GAP | -
Oxalyl-CoA decarboxylase | hydron + oxalyl-CoA(5-) -> CO2 + formyl-CoA(4-) | cytosol | 4.1.1.8 | EPDCJKAB_01413 | -
Formyl-CoA Transferase | formyl-CoA(4-) + oxalate(2-) <-> formate + oxalyl-CoA(5-) | cytosol | 2.8.3.16 | EPDCJKAB_01412 | -
2-Dehydro-L-gulonate reductase to gluconate (NADPH) | 2-dehydro-L-idonate + hydron + NADPH(4-) -> D-gluconate + NADP(3-) | cytosol | - | EPDCJKAB_00159 | -
lacaldehyde reductase (S-propane-1,2-diol forming) | hydron + (S)-lactaldehyde + NADPH(4-) -> (S)-propane-1,2-diol + NADP(3-) | cytosol | - | EPDCJKAB_03569 | -
Cinnamate dioxygenase | trans-cinnamate + hydron + NADH(2-) + dioxygen -> (E)-3-[(5S,6R)-5,6-dihydroxycyclohexa-1,3-dienyl]acrylate + NAD(1-) | cytosol | 1.14.12.19 | GAP | -
2,3-dihydroxycinnamate dehydrogenase | (E)-3-[(5S,6R)-5,6-dihydroxycyclohexa-1,3-dienyl]acrylate + NAD(1-) -> trans-caffeate + hydron + NADH(2-) | cytosol | 1.3.1.87 | GAP | -
Phenylpropanoate Dioxygenase | hydron + NADH(2-) + dioxygen + 3-phenylpropionate -> 3-(cis-5,6-dihydroxycyclohexa-1,3-dienyl)propanoate + NAD(1-) | cytosol | 1.14.12.19 | GAP | -
2,3-dihydroxyphenylpropionate dehydrogenase | 3-(cis-5,6-dihydroxycyclohexa-1,3-dienyl)propanoate + NAD(1-) -> 3-(2,3-dihydroxyphenyl)propanoate + hydron + NADH(2-) | cytosol | 1.3.1.87 | GAP | -
Methylmalonyl-CoA decarboxylase | hydron + (S)-methylmalonyl-CoA(5-) -> CO2 + propionyl-CoA(4-) | cytosol | 4.1.1.41, 4.1.1.9 | GAP | -
Phosphate acetyltransferase | phosphate + propionyl-CoA(4-) -> coenzyme A(4-) + propanoyl phosphate(2-) | cytosol | 2.3.1.222, 2.3.1.8 | EPDCJKAB_01482 | -
acetate-CoA ligase (ADP-forming) | ATP(4-) + coenzyme A(4-) + propionate -> ADP(3-) + phosphate + propionyl-CoA(4-) | cytosol | 6.2.1.13 | EPDCJKAB_04327 or EPDCJKAB_03561 | -
2-methylcitrate synthase | H2O + oxaloacetate(2-) + propionyl-CoA(4-) -> 2-methylcitrate(3-) + coenzyme A(4-) + hydron | cytosol | 2.3.3.5 | EPDCJKAB_03563 | -
2-methylcitrate dehydratase | 2-methylcitrate(3-) -> (Z)-but-2-ene-1,2,3-tricarboxylate + H2O | cytosol | 4.2.1.79 | EPDCJKAB_03562 | -
2-methylisocitrate dehydratase | (Z)-but-2-ene-1,2,3-tricarboxylate + H2O <-> (2S,3R)-3-hydroxybutane-1,2,3-tricarboxylate | cytosol | 4.2.1.99 | EPDCJKAB_03794 | -
methylisocitrate lyase | (2S,3R)-3-hydroxybutane-1,2,3-tricarboxylate <-> pyruvate + succinate(2-) | cytosol | 4.1.3.30 | EPDCJKAB_03564 | -
2-dehydro-3-deoxy-6-phosphogalactonate aldolase | 6-phosphonato-2-dehydro-3-deoxy-D-galactate(3-) <-> glyceraldehyde 3-phosphate(2-) + pyruvate | cytosol | 4.1.2.21, 4.1.2.55 | EPDCJKAB_00010 | -
Glyceraldehyde-3-phosphate phosphatase | glyceraldehyde 3-phosphate(2-) + H2O -> D-glyceraldehyde + phosphate | cytosol | - | EPDCJKAB_02143 | -
2-dehydro-3-deoxy-D-arabinonate Aldolase | 2-dehydro-3-deoxy-D-arabinonate <-> (Z)-1,2-ethenediol + pyruvate | cytosol | - | EPDCJKAB_04029 | -
2-keto-3-deoxy-L-rhamnonate aldolase | 2-dehydro-3-deoxy-L-rhamnonate <-> (S)-lactaldehyde + pyruvate | cytosol | - | EPDCJKAB_01532 | -
Propanoyl-CoA: succinate CoA-transferase | propionyl-CoA(4-) + succinate(2-) -> propionate + succinyl-CoA(5-) | cytosol | 2.8.3.1 | GAP | -
Methylmalonyl-CoA mutase | succinyl-CoA(5-) -> (S)-methylmalonyl-CoA(5-) | cytosol | - | EPDCJKAB_00918 | -
maltose O-acetyltransferase | acetyl-CoA(4-) + maltose <-> 1-O-acetylmaltose + coenzyme A(4-) | cytosol | 2.3.1.79 | EPDCJKAB_03453 | -
D-glucose O-acetyltransferase | acetyl-CoA(4-) + D-glucopyranose <-> 6-O-acetyl-beta-D-glucose + coenzyme A(4-) | cytosol | 2.3.1.79 | EPDCJKAB_03453 | -
2-Oxobutanoate formate lyase | 2-oxobutanoate + coenzyme A(4-) -> formate + propionyl-CoA(4-) | cytosol | 2.3.1, 2.3.1.54 | (EPDCJKAB_03026 and EPDCJKAB_03025 and EPDCJKAB_01233) or (EPDCJKAB_03026 and EPDCJKAB_03025) or (EPDCJKAB_03026 and EPDCJKAB_00598) | -
phenylacetate-CoA ligase | ATP(4-) + coenzyme A(4-) + phenylacetate -> adenosine 5'-monophosphate(2-) + phenylacetyl-CoA(4-) + diphosphate(3-) | cytosol | 6.2.1.30 | GAP | -
phenylacetyl-CoA thioesterase | H2O + phenylacetyl-CoA(4-) -> coenzyme A(4-) + hydron + phenylacetate | cytosol | - | GAP | -
aldehyde dehydrogenase (phenylacetaldehyde, NAD) | H2O + NAD(1-) + phenylacetaldehyde <-> 2 hydron + NADH(2-) + phenylacetate | cytosol | 1.2.1.39, 1.2.1.5 | GAP | -
NADPH-dependent curcumin reductase | curcumin + hydron + NADPH(4-) -> dihydrocurcumin + NADP(3-) | cytosol | - | GAP | -
NADPH-dependent dihydrocurcumin reductase | dihydrocurcumin + hydron + NADPH(4-) -> NADP(3-) + tetrahydrocurcumin | cytosol | - | GAP | -
3-sulfolactaldehyde reductase | hydron + NADH(2-) + 3-sulfolactaldehyde(1-) -> 3-sulfopropanediol(1-) + NAD(1-) | cytosol | - | GAP | -
malate decarboxylating oxidoreductase (decarboxylating) | (R)-malate(2-) + NAD(1-) -> CO2 + NADH(2-) + pyruvate | cytosol | 1.1.1.83 | GAP | -
3-Hydroxypropanal Dehydrogenase | 3-hydroxypropanal + H2O + NAD(1-) -> 3-hydroxypropionate + 2 hydron + NADH(2-) | cytosol | - | GAP | -
myo-Inositol:oxygen oxidoreductase | myo-inositol + dioxygen <-> D-glucopyranuronate + H2O + hydron | cytosol | 1.13.99.1 | GAP | -
ring 1,2-phenylacetyl-CoA epoxidase (NADPH) | hydron + NADPH(4-) + dioxygen + phenylacetyl-CoA(4-) -> H2O + NADP(3-) + 2-(1,2-epoxy-1,2-dihydrophenyl)acetyl-CoA(4-) | cytosol | - | GAP | -
ring 1,2-epoxyphenylacetyl-CoA isomerase (oxepin-CoA forming) | 2-(1,2-epoxy-1,2-dihydrophenyl)acetyl-CoA(4-) <-> 2-oxepin-2(3H)-ylideneacetyl-CoA(4-) | cytosol | - | GAP | -
acetyl-CoA:acetoacetyl-CoA transferase | acetoacetate + acetyl-CoA(4-) -> acetoacetyl-CoA(4-) + acetate | cytosol | 2.8.3.8, 2.8.3.9 | (EPDCJKAB_01554 and EPDCJKAB_01555) or EPDCJKAB_02175 | -
Acetyl-CoA:hexanoate-CoA transferase | acetyl-CoA(4-) + hexanoate -> acetate + hexanoyl-CoA(4-) | cytosol | 2.8.3.8 | EPDCJKAB_01554 and EPDCJKAB_01555 | -
2-hydroxy-6-ketononotrienedioate hydrolase | H2O + 2-hydroxy-6-oxonona-2,4,7-trienedioate -> fumarate(2-) + hydron + 2-oxopent-4-enoate | cytosol | 3.7.1.14 | EPDCJKAB_03551 | -
2-oxopent-4-enoate hydratase | H2O + 2-oxopent-4-enoate -> (S)-4-hydroxy-2-oxopentanoate | cytosol | 4.2.1.80 | EPDCJKAB_03550 | -
4-hydroxy-2-oxopentanoate aldolase | (S)-4-hydroxy-2-oxopentanoate -> acetaldehyde + pyruvate | cytosol | 4.1.2, 4.1.2.n4, 4.1.3.39 | EPDCJKAB_03548 | -
2-hydroxy-6-ketonona-2,4-dienedioic acid hydrolase | H2O + 2-hydroxy-6-oxonona-2,4-dienedioate -> hydron + 2-oxopent-4-enoate + succinate(2-) | cytosol | 3.7.1.14 | EPDCJKAB_03551 | -
glucuronate isomerase (D-galacturonate) | aldehydo-D-galacturonate <-> D-tagaturonate | cytosol | 5.3.1.12 | EPDCJKAB_00620 | -
trehalose-6-phosphate hydrolase | H2O + alpha,alpha-trehalose 6-phosphate(2-) -> D-glucopyranose 6-phosphate(2-) + D-glucopyranose | cytosol | 3.2.1.122, 3.2.1.93 | EPDCJKAB_04134 | -
Fructoselysine phosphate deglycase | fructoselysine 6-phosphate(1-) + H2O <-> D-glucopyranose 6-phosphate(2-) + L-lysinium(1+) | cytosol | - | GAP | -
trehalose-phosphatase | H2O + alpha,alpha-trehalose 6-phosphate(2-) -> phosphate + alpha,alpha-trehalose | cytosol | 3.1.3.12 | EPDCJKAB_01980 | -
alpha,alpha-trehalase | H2O + alpha,alpha-trehalose -> 2 D-glucopyranose | cytosol | 3.2.1.28 | EPDCJKAB_00196 | -
UDPglucose 4-epimerase | UDP-alpha-D-glucose(2-) <-> UDP-alpha-D-galactose(2-) | cytosol | 5.1.3.2 | EPDCJKAB_03165 | -
hexokinase (D-mannose:ATP) | ATP(4-) + D-mannopyranose -> ADP(3-) + hydron + alpha-D-mannose 6-phosphate(2-) | cytosol | 2.7.1.1, 2.7.1.7 | - | -
phosphomannomutase | alpha-D-mannose 1-phosphate(2-) <-> alpha-D-mannose 6-phosphate(2-) | cytosol | 5.4.2.8 | EPDCJKAB_01723 | -
mannose 6-phosphate phosphatase | H2O + alpha-D-mannose 6-phosphate(2-) -> D-mannopyranose + phosphate | cytosol | - | EPDCJKAB_03103 or EPDCJKAB_02143 or EPDCJKAB_00006 or EPDCJKAB_04621 | -
L-ribulokinase (L-ribulose) | ATP(4-) + L-ribulose -> ADP(3-) + hydron + L-ribulose 5-phosphate(2-) | cytosol | 2.7.1.16 | EPDCJKAB_03855 | -
2-dehydro-3-deoxygluconokinase | 2-dehydro-3-deoxy-D-gluconate + ATP(4-) -> 2-dehydro-3-deoxy-6-phosphonato-D-gluconate(3-) + ADP(3-) + hydron | cytosol | 2.7.1.178, 2.7.1.45 | EPDCJKAB_00189 | -
fructose-1-phosphate kinase | ATP(4-) + beta-D-fructofuranose 1-phosphate(2-) -> ADP(3-) + beta-D-fructofuranose 1,6-bisphosphate(4-) + hydron | cytosol | 2.7.1.56 | EPDCJKAB_01610 | -
L-fuculokinase | ATP(4-) + L-fuculose -> ADP(3-) + L-fuculose 1-phosphate(2-) + hydron | cytosol | 2.7.1.51 | EPDCJKAB_01047 | -
N-acetyl-D-mannosamine kinase | N-acetyl-D-mannosamine + ATP(4-) -> N-acetyl-D-mannopyranosamine 6-phosphate(2-) + ADP(3-) + hydron | cytosol | 2.7.1.60 | EPDCJKAB_00504 | -
N-acetylmannosamine 6-phosphate epimerase | N-acetyl-D-mannopyranosamine 6-phosphate(2-) <-> N-acetyl-D-glucosamine 6-phosphate(2-) | cytosol | 5.1.3.9 | EPDCJKAB_00503 | -
N-acetylglucosamine-6-phosphate deacetylase | N-acetyl-D-glucosamine 6-phosphate(2-) + H2O -> acetate + alpha-D-glucosamine 6-phosphate(1-) | cytosol | 3.5.1.25 | EPDCJKAB_03253 | -
glucosamine-6-phosphate deaminase | alpha-D-glucosamine 6-phosphate(1-) + H2O -> beta-D-fructofuranose 6-phosphate(2-) + ammonium | cytosol | 3.5.99.6 | EPDCJKAB_03252 | -
2-dehydro-3-deoxygalactonokinase | 2-dehydro-3-deoxy-D-galactonate + ATP(4-) -> 6-phosphonato-2-dehydro-3-deoxy-D-galactate(3-) + ADP(3-) + hydron | cytosol | 2.7.1.178, 2.7.1.58 | EPDCJKAB_04598 | -
ribose 1-phosphokinase | ATP(4-) + alpha-D-ribose 1-phosphate(2-) -> ADP(3-) + hydron + alpha-D-ribose 1,5-bisphosphate(4-) | cytosol | - | - | -
ribose-1,5-bisphosphokinase | ATP(4-) + alpha-D-ribose 1,5-bisphosphate(4-) -> ADP(3-) + 5-O-phosphonato-alpha-D-ribofuranosyl diphosphate(5-) | cytosol | 2.7.4.23 | EPDCJKAB_04295 | -
Allose kinase | aldehydo-D-allose + ATP(4-) -> ADP(3-) + D-allose 6-phosphate(2-) + hydron | cytosol | 2.7.1.55 | EPDCJKAB_04305 | -
Allose 6-phosphate isomerase | D-allose 6-phosphate(2-) <-> D-psicose 6-phosphate(2-) | cytosol | 5.3.1.6 | EPDCJKAB_04299 | -
rhamnulokinase | ATP(4-) + L-rhamnulose -> ADP(3-) + hydron + L-rhamnulose 1-phosphate(2-) | cytosol | 2.7.1.5 | EPDCJKAB_04525 | -
L-xylulokinase | ATP(4-) + L-xylulose -> ADP(3-) + hydron + L-xylulose 5-phosphate(2-) | cytosol | 2.7.1.53 | EPDCJKAB_03855 or EPDCJKAB_00129 | -
?-D-ribose 1-methylphosphonate 5-triphosphate synthase | ATP(4-) + methylphosphonate(1-) -> adenine + alpha-D-ribose 1-methylphosphonate 5-triphosphate(5-) | cytosol | - | EPDCJKAB_04293 and EPDCJKAB_04289 and EPDCJKAB_04290 and EPDCJKAB_04288 | -
RPnTP hydrolase | H2O + alpha-D-ribose 1-methylphosphonate 5-triphosphate(5-) -> hydron + diphosphate(3-) + alpha-D-ribose 1-methylphosphonate 5-phosphate(3-) | cytosol | - | EPDCJKAB_04294 | -
carbon-phosphorous lyase | alpha-D-ribose 1-methylphosphonate 5-phosphate(3-) -> methane + 5-phosphonato-alpha-D-ribose cyclic-1,2-phosphate(3-) | cytosol | - | EPDCJKAB_04291 | -
5-phospho-?-D-ribosyl 1,2-cyclic phosphate phosphodiesterase | H2O + 5-phosphonato-alpha-D-ribose cyclic-1,2-phosphate(3-) -> hydron + alpha-D-ribose 1,5-bisphosphate(4-) | cytosol | - | EPDCJKAB_04297 | -
Fructoselysine Kinase | ATP(4-) + fructosyllysine(1+) -> ADP(3-) + fructoselysine 6-phosphate(1-) + hydron | cytosol | - | GAP | -
6-deoxy-6-sulfofructose kinase | ATP(4-) + 6-deoxy-6-sulfo-D-fructofuranose(1-) -> ADP(3-) + hydron + 6-deoxy-6-sulfo-D-fructofuranose 1-phosphate(3-) | cytosol | - | EPDCJKAB_04556 | -
6-deoxy-6-sulfofructose-1-phosphate aldolase | 6-deoxy-6-sulfo-D-fructofuranose 1-phosphate(3-) -> glycerone phosphate(2-) + 3-sulfolactaldehyde(1-) | cytosol | - | GAP | -
arabinose-5-phosphate isomerase | D-ribulose 5-phosphate(2-) <-> aldehydo-D-arabinose 5-phosphate(2-) | cytosol | 5.3.1.13 | EPDCJKAB_00522 or EPDCJKAB_01142 or EPDCJKAB_00785 | -
L-rhamnose isomerase | L-rhamnopyranose <-> L-rhamnulose | cytosol | 5.3.1.14 | EPDCJKAB_04526 | -
L(+)-tartrate dehydratase | L-tartrate(2-) -> H2O + oxaloacetate(2-) | cytosol | 4.2.1.32 | EPDCJKAB_00650 and EPDCJKAB_00651 | -
D-mannonate hydrolyase | D-mannonate -> 2-dehydro-3-deoxy-D-gluconate + H2O | cytosol | 4.2.1.8 | EPDCJKAB_03998 | -
altronate hydrolase | D-altronate -> 2-dehydro-3-deoxy-D-gluconate + H2O | cytosol | 4.2.1.7 | EPDCJKAB_03210 | -
b-galactosidase | H2O + lactose -> alpha-D-galactose + D-glucopyranose | cytosol | 3.2.1.108, 3.2.1.23 | EPDCJKAB_03556 | -
xylose isomerase | D-xylopyranose <-> D-xylulose | cytosol | 5.3.1.5 | EPDCJKAB_00145 | -
Phosphoglycolate phosphatase | 2-phosphonatoglycolate(3-) + H2O -> glycolate + phosphate | cytosol | 3.1.3.18 | EPDCJKAB_00339 | -
Glycolate oxidase | glycolate + ubiquinone-8 -> glyoxylate + ubiquinol-8 | cytosol | - | EPDCJKAB_00751 and EPDCJKAB_00752 and EPDCJKAB_00753 | -
Glycolate oxidase | glycolate + menaquinone-8 -> glyoxylate + menaquinol-8 | cytosol | - | EPDCJKAB_00751 and EPDCJKAB_00752 and EPDCJKAB_00753 | -
Glycolate oxidase | 2-demethylmenaquinone-8 + glycolate -> 2-demethylmenaquinol-8 + glyoxylate | cytosol | - | EPDCJKAB_00751 and EPDCJKAB_00752 and EPDCJKAB_00753 | -
adenosine hydrolase | adenosine + H2O -> adenine + D-ribofuranose | cytosol | 3.2.2.1, 3.2.2.7, 3.2.2.8 | EPDCJKAB_03890 | -
L-arabinose isomerase | aldehydo-L-arabinose <-> L-ribulose | cytosol | 5.3.1.4, 5.3.1.5 | EPDCJKAB_03856 | -
L-fucose isomerase | alpha-L-fucose <-> L-fuculose | cytosol | 5.3.1.3 | EPDCJKAB_01048 | -
2-O-alpha-mannosyl-6-phosphate-D-glycerate hydrolase | H2O + 2-O-(6-phospho-alpha-D-mannosyl)-D-glycerate -> D-glycerate + alpha-D-mannose 6-phosphate(2-) | cytosol | 3.2.1.170 | EPDCJKAB_03194 | -
N-acetylmuramate 6-phosphate hydrolase | N-acetyl-beta-muramate 6-phosphate + H2O -> N-acetyl-D-glucosamine 6-phosphate(2-) + (R)-lactate | cytosol | 4.2.1.126 | EPDCJKAB_01362 | -
Cytidine hydrolase | cytidine + H2O -> cytosine + D-ribofuranose | cytosol | 3.2.2.3, 3.2.2.8 | EPDCJKAB_01616 or EPDCJKAB_03276 or EPDCJKAB_03890 | -
Taurine dioxygenase | 2-oxoglutarate(2-) + dioxygen + taurine -> ammonioacetaldehyde + CO2 + hydron + sulfite + succinate(2-) | cytosol | 1.14.11.17 | EPDCJKAB_03539 | -
phosphopentomutase 2 (deoxyribose) | 2-deoxy-alpha-D-ribose 1-phosphate(2-) <-> 2-deoxy-D-ribofuranose 5-phosphate(2-) | cytosol | 5.4.2.7 | EPDCJKAB_03937 | -
deoxyribose-phosphate aldolase | 2-deoxy-D-ribofuranose 5-phosphate(2-) -> acetaldehyde + glyceraldehyde 3-phosphate(2-) | cytosol | 4.1.2.4 | EPDCJKAB_03939 | -
N-Acetylneuraminate lyase | N-acetyl-beta-neuraminate -> N-acetyl-D-mannosamine + pyruvate | cytosol | 4.1.3.3 | EPDCJKAB_00501 | -
glucarate dehydratase | D-glucarate(2-) -> 5-dehydro-4-deoxy-D-glucarate(2-) + H2O | cytosol | 4.2.1.40 | EPDCJKAB_01062 or EPDCJKAB_01063 | -
5-dehydro-4-deoxyglucarate aldolase | 5-dehydro-4-deoxy-D-glucarate(2-) -> 2-hydroxy-3-oxopropanoate + pyruvate | cytosol | 4.1.2.20 | EPDCJKAB_00591 | -
hydroxypyruvate isomerase | 3-hydroxypyruvate <-> 2-hydroxy-3-oxopropanoate | cytosol | 5.3.1.22 | EPDCJKAB_03401 | -
Arbutin 6-phosphate glucohydrolase | arbutin 6-phosphate(2-) + H2O -> D-glucopyranose 6-phosphate(2-) + hydroquinone | cytosol | 3.2.1.86 | EPDCJKAB_00932 or EPDCJKAB_04724 | -
Phytase (periplasm) | 6 H2O + myo-inositol hexakisphosphate(12-) -> myo-inositol + 6 phosphate | periplasm | - | EPDCJKAB_02899 | -
alpha,alpha-trehalase (periplasm) | H2O + alpha,alpha-trehalose -> 2 D-glucopyranose | periplasm | 3.2.1.28 | EPDCJKAB_02662 | -
Lyxose isomerase | L-lyxopyranose -> L-xylulose | cytosol | 5.3.1.- | EPDCJKAB_04526 | -
aldose-1-epimerase | beta-D-galactose -> alpha-D-galactose | periplasm | 5.1.3.3 | EPDCJKAB_03168 | -
UDPgalactose pyrophosphohydrolase | H2O + UDP-alpha-D-galactose(2-) -> alpha-D-galactose 1-phosphate(2-) + 2 hydron + uridine 5'-monophosphate(2-) | periplasm | 3.6.1.45 | EPDCJKAB_03432 | -
D-galactose 1-phosphatase | alpha-D-galactose 1-phosphate(2-) + H2O -> alpha-D-galactose + phosphate | periplasm | 3.1.3.94 | EPDCJKAB_02887 | -
UDP-N-acetyl-D-glucosamine pyrophosphohydrolase (periplasm) | H2O + UDP-N-acetyl-alpha-D-glucosamine(2-) -> N-acetyl-alpha-D-glucosamine 1-phosphate(2-) + 2 hydron + uridine 5'-monophosphate(2-) | periplasm | 3.6.1.45 | EPDCJKAB_03432 | -
N-acetyl-D-glucosamine 1-phosphatase (periplasm) | N-acetyl-alpha-D-glucosamine 1-phosphate(2-) + H2O -> N-acetyl-D-glucosamine + phosphate | periplasm | 3.1.3.10 | - | -
UDP-N-acetyl-D-galactosamine pyrophosphohydrolase (periplasm) | H2O + UDP-N-acetyl-alpha-D-galactosamine(2-) -> N-acetyl-alpha-D-galactosamine 1-phosphate(2-) + 2 hydron + uridine 5'-monophosphate(2-) | periplasm | 3.6.1.45 | EPDCJKAB_03432 | -
N-acetyl-D-galactosamine 1-phosphatase (periplasm) | N-acetyl-alpha-D-galactosamine 1-phosphate(2-) + H2O -> N-acetyl-alpha-D-galactosamine + phosphate | periplasm | 3.1.3.10 | - | -
UDP-D-glucuronate pyrophosphohydrolase (periplasm) | H2O + UDP-alpha-D-glucuronate(3-) -> 1-phosphonato-alpha-D-glucuronate(3-) + 2 hydron + uridine 5'-monophosphate(2-) | periplasm | - | EPDCJKAB_03432 | -
Glucuronate 1-phosphate phosphatase (periplasm) | 1-phosphonato-alpha-D-glucuronate(3-) + H2O -> D-glucopyranuronate + phosphate | periplasm | - | - | -
b-galactosidase | H2O + lactose -> alpha-D-galactose + D-glucopyranose | periplasm | 3.2.1.108, 3.2.1.23 | EPDCJKAB_01644 | -
L-fucose isomerase | D-arabinopyranose <-> D-ribulose | cytosol | 5.3.1.3 | EPDCJKAB_01048 | -
ribose 5-phosphate phosphatase | H2O + D-ribofuranose 5-phosphate(2-) -> phosphate + D-ribofuranose | periplasm | - | EPDCJKAB_04350 or EPDCJKAB_03527 | -
Uridine hydrolase | H2O + uridine -> D-ribofuranose + uracil | cytosol | 3.2.2.3 | EPDCJKAB_01616 or EPDCJKAB_03276 or EPDCJKAB_03890 | -
galactarate dehydratase | galactarate(2-) -> 5-dehydro-4-deoxy-D-glucarate(2-) + H2O | cytosol | 4.2.1.42 | EPDCJKAB_00589 | -
glycerol 2-phosphate phosphatase (periplasmic) | glycerol 2-phosphate(2-) + H2O -> glycerol + phosphate | periplasm | 3.1.3.19 | EPDCJKAB_04350 or EPDCJKAB_03527 | -
UDPglucose pyrophosphohydrolase | H2O + UDP-alpha-D-glucose(2-) -> D-glucopyranose 1-phosphate(2-) + 2 hydron + uridine 5'-monophosphate(2-) | periplasm | 3.6.1.45, 3.6.1.8, 3.6.1.9 | EPDCJKAB_03432 | -
galactonate dehydratase | D-galactonate -> 2-dehydro-3-deoxy-D-galactonate + H2O | cytosol | 4.2.1.140, 4.2.1.6 | EPDCJKAB_00011 | -
2-deoxyglucose-6-phosphatase | 2-deoxy-D-glucopyranose 6-phosphate(2-) + H2O -> 2-deoxy-D-glucopyranose + phosphate | cytosol | 3.1.3.68 | EPDCJKAB_04621 or EPDCJKAB_02143 or EPDCJKAB_01486 or EPDCJKAB_03465 | -
6-phospho-beta-glucosidase | 6-phosphonato-beta-D-glucosyl-(1->4)-D-glucose(2-) + H2O -> D-glucopyranose 6-phosphate(2-) + D-glucopyranose | cytosol | - | EPDCJKAB_02137 or EPDCJKAB_04724 | -
D(-)-tartrate dehydratase | D-tartrate(2-) -> H2O + oxaloacetate(2-) | cytosol | 4.2.1.81 | EPDCJKAB_04268 | -
cyclic bis(3->5')diguanylate phosphodiesterase | c-di-GMP(2-) + H2O -> pGpG(3-) + hydron | cytosol | - | EPDCJKAB_01307 or EPDCJKAB_02335 or EPDCJKAB_00190 or EPDCJKAB_02465 or EPDCJKAB_03578 | -
D-xylonate dehydratase | D-xylonate <-> 2-dehydro-3-deoxy-D-arabinonate + H2O | cytosol | - | EPDCJKAB_04030 | -
Phosphogluconate phosphatase | 6-phosphonatooxy-D-gluconate + H2O -> D-gluconate + phosphate | cytosol | - | EPDCJKAB_04730 or EPDCJKAB_01161 | -
glycerol-2-phosphate phosphatase | glycerol 2-phosphate(2-) + H2O -> glycerol + phosphate | cytosol | 3.1.3.19 | EPDCJKAB_01273 | -
2-hydroxyethyldisulfide reductase | 2,2'-dithiodiethanol + 2 glutathionate(1-) -> glutathione disulfide(2-) + 2 mercaptoethanol | cytosol | - | EPDCJKAB_00734 or EPDCJKAB_01477 | -
phenylhydantoinase | D-5-phenylhydantoin + H2O -> N-carbamoyl-D-phenylglycine | cytosol | - | EPDCJKAB_00960 | -
chito-oligosaccharide mono-deacetylase | diacetylchitobiose-6'-phosphate(2-) + H2O -> acetate + N'-monoacetylchitobiose-6'-phosphate(1-) | cytosol | - | EPDCJKAB_02138 | -
monoacetylchitobiose-6-phosphate hydrolase | H2O + N'-monoacetylchitobiose-6'-phosphate(1-) -> N-acetyl-D-glucosamine 6-phosphate(2-) + 2-ammonio-2-deoxy-D-glucopyranose | cytosol | - | EPDCJKAB_02137 | -
erythrose-4-phosphate phosphatase | D-erythrose 4-phosphate(2-) + H2O -> D-erythrose + phosphate | cytosol | - | EPDCJKAB_03103 or EPDCJKAB_01486 or EPDCJKAB_01161 or EPDCJKAB_04621 or EPDCJKAB_02143 | -
Ribulose-5-Phosphate Phosphatase | H2O + D-ribulose 5-phosphate(2-) -> phosphate + D-ribulose | cytosol | - | EPDCJKAB_01486 | -
3-phosphohydroxypyruvate phosphatase | 3-phosphonatooxypyruvate(3-) + H2O -> 3-hydroxypyruvate + phosphate | cytosol | - | EPDCJKAB_02064 | -
L-rhamnonate dehydratase | L-rhamnonate <-> H2O + 2-dehydro-3-deoxy-L-rhamnonate | cytosol | - | EPDCJKAB_01530 | -
D-fructose 1-phosphate phosphatase | beta-D-fructofuranose 1-phosphate(2-) + H2O -> beta-D-fructofuranose + phosphate | cytosol | - | EPDCJKAB_01161 or EPDCJKAB_01486 or EPDCJKAB_03103 or EPDCJKAB_00006 | -
fructoselysine 3-epimerase | psicosyllysine(1+) <-> fructosyllysine(1+) | cytosol | - | GAP | -
hydroxyphenylacetyl-CoA thioesterase | 3,4-dihydroxyphenylacetyl-CoA(4-) + H2O -> (3,4-dihydroxyphenyl)acetate + coenzyme A(4-) + hydron | cytosol | - | GAP | -
sulfoquinovosidase | H2O + 3-(alpha-D-6-sulfoquinovosyl)-sn-glycerol(1-) -> glycerol + 6-sulfo-alpha-D-quinovose(1-) | cytosol | - | GAP | -
sulfoquinovose isomerase | 6-sulfo-alpha-D-quinovose(1-) -> 6-deoxy-6-sulfo-D-fructofuranose(1-) | cytosol | - | GAP | -

Subsystem: Alternate Carbon Metabolism